stellatic acid biosynthesis in an organism or community that the file does not name
Subsystem of Prokaryote_Universal (emmamglass/reconstructor), a genome-scale metabolic model of an organism or community that the file does not name. It holds 4 reactions.
The model file names no subsystems; reactions are grouped by the subsystem or pathway that their identifiers have in BiGG, VMH, KEGG or MetaCyc, so a group may be only a fragment of its pathway.

reaction | equation | compartment | EC | gene rule | PMID
rxn45999_c | pendp <-> PPi + H+ + (3S,3aR,5aR,7E,11E,14aR,14bR)-5a,8,12,14b-tetramethyl-3-(prop-1-en-2-yl)-1,2,3,3a,4,5,5a,6,9,10,13,14,14a,14b-tetradecahydrocycloundeca[e]indene | cytosol | 4.2.3.178 | - | -
rxn47817_c | O2 + Red-NADPH-Hemoprotein-Reductases + (3S,3aR,5aR,7E,11E,14aR,14bR)-5a,8,12,14b-tetramethyl-3-(prop-1-en-2-yl)-1,2,3,3a,4,5,5a,6,9,10,13,14,14a,14b-tetradecahydrocycloundeca[e]indene <-> H2O + H+ + Flavin + stellatic alcohol | cytosol | - | - | -
rxn41269_c | O2 + Red-NADPH-Hemoprotein-Reductases + stellatic alcohol <-> 2 H2O + H+ + Flavin + stellatic aldehyde | cytosol | - | - | -
rxn43282_c | O2 + Red-NADPH-Hemoprotein-Reductases + stellatic aldehyde <-> H2O + 2 H+ + Flavin + (3S,3aR,5aR,7Z,11E,14aR,14bR)-5a,12,14b-trimethyl-3-(prop-1-en-2-yl)-1,2,3,3a,4,5,5a,6,9,10,13,14,14a,14b-tetradecahydrocycloundeca[e]indene-8-carboxylate | cytosol | - | - | -